AGORA2 Lactobacillus casei 12A: Thiamine metabolism
Organism: Lactobacillus casei 12A
12 reactions and 16 genes.
Reactions are grouped by the subsystem they have in other AGORA2 strains.

1. 4-amino-5-hydroxymethyl-2-methylpyrimidine synthetase
   5-amino-1-(5-phospho-D-ribosyl)imidazole + Water → 4-Amino-5-hydroxymethyl-2-methylpyrimidine + glycolaldehyde + 0.5 O2 + hydrogenphosphate  (cytoplasm)
   MetaNetX MNXR80464

2. hydroxymethylpyrimidine kinase (ATP), EC 2.7.1.49
   4-Amino-5-hydroxymethyl-2-methylpyrimidine + ATP → 4-Amino-2-methyl-5-phosphomethylpyrimidine + ADP + proton  (cytoplasm)
   Genes: P258_RS0112560 or P258_RS0109230
   MetaNetX MNXR2985

3. phosphomethylpyrimidine kinase, EC 2.7.4.7
   4-Amino-2-methyl-5-phosphomethylpyrimidine + ATP → 2-Methyl-4-amino-5-hydroxymethylpyrimidine diphosphate + ADP  (cytoplasm)
   Genes: 1051650.4.297_18.peg or 1051650.4.569_18.peg
   MetaNetX MNXR69768

4. thiamine-phosphate diphosphorylase, EC 2.5.1.3
   2-Methyl-4-amino-5-hydroxymethylpyrimidine diphosphate + 4-Methyl-5-(2-phosphoethyl)-thiazole + proton → Diphosphate + Thiamin monophosphate  (cytoplasm)
   Genes: P258_RS0115250
   MetaNetX MNXR55960

5. thiamine-phosphate kinase, EC 2.7.4.16
   ATP + Thiamin monophosphate → ADP + Thiamine diphosphate  (cytoplasm)

6. Thiamine-phosphate diphosphorylase
   2-Methyl-4-amino-5-hydroxymethylpyrimidine diphosphate + 4-Methyl-5-[2-(phosphonooxy)ethyl]-1,3-thiazole-2-carboxylate + 2 proton ⇌ Carbon dioxide + Diphosphate + Thiamin monophosphate  (cytoplasm)
   Genes: 1051650.4.296_5.peg

7. tRNA uracil 4-sulfurtransferase
   Adenylyl-[ThiS protein] + S-sulfanylcysteine-[IscS protein] + Nicotinamide adenine dinucleotide phosphate - reduced ⇌ AMP + HS-[IscS protein] + Nicotinamide adenine dinucleotide phosphate + Thiocarboxy-[ThiS protein]  (cytoplasm)
   Genes: 1051650.4.1191_21.peg

8. thiazole phosphate synthesis
   ATP + L-cysteine + 1-deoxy-D-xylulose 5-phosphate + L-tyrosine → 4-Hydroxy-benzyl alcohol + 4-Methyl-5-(2-phosphoethyl)-thiazole + L-alanine + AMP + Carbon dioxide + Water + proton + Diphosphate  (cytoplasm)
   Genes: (P258_RS0109510 or WP_003565006.1 or WP_003565195.1) and unknown genes
   MetaNetX MNXR69971

9. Thiamin Pyrophosphokinase (Ec 2.7.6.2)
   ATP + Thiamin → AMP + proton + Thiamine diphosphate  (cytoplasm)
   Genes: P258_RS0110520
   KEGG R00619; MetaNetX MNXR104886

10. thiamine kinase, EC 2.7.1.89
   ATP + Thiamin → ADP + proton + Thiamin monophosphate  (cytoplasm)

11. thiaminase, EC 3.5.99.2
   Water + Thiamin → 4-Amino-5-hydroxymethyl-2-methylpyrimidine + 4-Methyl-5-(2-hydroxyethyl)-thiazole + proton  (cytoplasm)
   Genes: P258_RS0111015 or P258_RS0107905 or WP_003571992.1
   MetaNetX MNXR5106

12. hydroxyethylthiazole kinase, EC 2.7.1.50
   4-Methyl-5-(2-hydroxyethyl)-thiazole + ATP → 4-Methyl-5-(2-phosphoethyl)-thiazole + ADP + proton  (cytoplasm)
   Genes: WP_050579345.1 or P258_RS0115245
   MetaNetX MNXR2946